One subsystem of AGORA2 Salmonella enterica subsp enterica serovar Heidelberg str CFSAN00322, a genome-scale metabolic model of Salmonella enterica subsp enterica serovar Heidelberg str CFSAN00322, version 2.01: 36 reactions and 37 genes.

reaction | equation | compartment | EC | gene rule | PMID
6-phospho-beta-glucosidase | H2O + Salicin 6-phosphate -> 2-(Hydroxymethyl)phenol + D-Glucose 6-phosphate | cytosol | 3.2.1.86 | CFSAN00322_RS45555 | -
alpha-D-Glucose 6-phosphate ketol-isomerase | D-Glucose 6-phosphate <-> beta-D-glucose 6-phosphate | cytosol | 5.3.1.9 | CFSAN00322_RS43360 | -
beta-D-Glucose 6-phosphate ketol-isomerase | beta-D-glucose 6-phosphate <-> D-Fructose 6-phosphate | cytosol | 5.3.1.9 | CFSAN00322_RS43360 | -
Phosphofructokinase | ATP + D-Fructose 6-phosphate -> ADP + D-Fructose 1,6-bisphosphate + H+ | cytosol | 2.7.1.11 | 1182164.3.2320_23.peg or 1182164.3.2618_22.peg | -
Fructose-Bisphosphate Aldolase | D-Fructose 1,6-bisphosphate <-> Dihydroxyacetone phosphate + Glyceraldehyde 3-phosphate | cytosol | 4.1.2.13 | 1182164.3.1268_5.peg or 1182164.3.3578_4.peg or 1182164.3.4575_5.peg | -
Triose-Phosphate Isomerase | Dihydroxyacetone phosphate <-> Glyceraldehyde 3-phosphate | cytosol | 5.3.1.1 | 1182164.3.2598_45.peg | -
Glyceraldehyde-3-Phosphate Dehydrogenase | Glyceraldehyde 3-phosphate + NAD+ + phosphate <-> 3-Phospho-D-glyceroyl phosphate + H+ + NADH | cytosol | 1.2.1.12, 1.2.1.59 | - | -
Acylphosphatase | 3-Phospho-D-glyceroyl phosphate + H2O -> 3-Phospho-D-glycerate + H+ + phosphate | cytosol | 3.6.1.7 | CFSAN00322_RS28585 | -
Phosphoglycerate Kinase | 3-Phospho-D-glycerate + ATP <-> 3-Phospho-D-glyceroyl phosphate + ADP | cytosol | 2.7.2.3 | 1182164.3.4576_30.peg | -
D-Glyceraldehyde-3-phosphate:NADP+ oxidoreductase(phosphorylating) | Glyceraldehyde 3-phosphate + NADP+ + phosphate <-> 3-Phospho-D-glyceroyl phosphate + H+ + NADPH | cytosol | 1.2.1.13, 1.2.1.59 | 1182164.3.3742_12.peg | -
Phosphoglycerate Mutase | D-Glycerate 2-phosphate <-> 3-Phospho-D-glycerate | cytosol | 5.4.2.1, 5.4.2.11, 5.4.2.12 | 1182164.3.1111_33.peg or 1182164.3.1184_34.peg or 1182164.3.760_33.peg | -
Fructose-Bisphosphatase | D-Fructose 1,6-bisphosphate + H2O -> D-Fructose 6-phosphate + phosphate | cytosol | 3.1.3.11 | 1182164.3.2594_10.peg or 1182164.3.3226_8.peg | -
Glucose-6-Phosphate Isomerase | D-Glucose 6-phosphate <-> D-Fructose 6-phosphate | cytosol | 5.3.1.9 | 1182164.3.4082_27.peg | -
Phosphoglucomutase | D-Glucose 1-phosphate <-> D-Glucose 6-phosphate | cytosol | 5.4.2.2, 5.4.2.5, 5.4.2.8 | CFSAN00322_RS41545 | -
Salicin 6 phosphate glucohydrolase | H2O + Salicin 6-phosphate -> 2-(Hydroxymethyl)phenol + beta-D-glucose 6-phosphate | cytosol | 3.2.1.86 | CFSAN00322_RS45555 | -
Arbutin 6-phosphate glucohydrolase | Arbutin 6-phosphate + H2O -> D-Glucose 6-phosphate + Hydroquinone | cytosol | 3.2.1.86 | CFSAN00322_RS45555 | -
Arbutin 6-phosphate glucohydrolase | Arbutin 6-phosphate + H2O -> beta-D-glucose 6-phosphate + Hydroquinone | cytosol | 3.2.1.86 | CFSAN00322_RS45555 | -
alcohol dehydrogenase (ethanol) | Ethanol + NAD+ <-> Acetaldehyde + H+ + NADH | cytosol | 1.1.1.1, 1.1.1.71 | CFSAN00322_RS42000 or CFSAN00322_RS46585 or CFSAN00322_RS43140 | -
Aldehyde Dehydrogenase (Acetaldehyde, NAD) | Acetaldehyde + H2O + NAD+ -> Acetate + 2 H+ + NADH | cytosol | 1.2.1.3, 1.2.1.5 | CFSAN00322_RS45945 | -
Acetyl Coenzyme A Synthetase | Acetate + ATP + CoA -> Acetyl-CoA + AMP + Diphosphate | cytosol | 6.2.1.1 | CFSAN00322_RS38770 | -
pyruvate dehydrogenase (dihydrolipoamide) reversible | S-Acetyldihydrolipoamide + CoA <-> Acetyl-CoA + dihydrolipoamide | cytosol | 2.3.1.12 | CFSAN00322_RS37870 | -
pyruvate dehydrogenase (dihydrolipoamide dehydrogenase) | dihydrolipoamide + NAD+ -> H+ + lipoamide + NADH | cytosol | 1.8.1.4 | CFSAN00322_RS32315 | -
Thiamin diphosphate carboxylase | Acetaldehyde + Thiamine diphosphate <-> Hydroxy ethyl Thiamin diphosphate | cytosol | - | CFSAN00322_RS34355 | -
aldehyde dehydrogenase D glyceraldehyde NAD | D-Glyceraldehyde + H2O + NAD+ -> D-glycerate + 2 H+ + NADH | cytosol | - | CFSAN00322_RS45945 | -
6-phospho-beta-glucosidase | 6-Phospho-beta-D-glucosyl-(1,4)-D-glucose + H2O -> D-Glucose 6-phosphate + D-glucose | cytosol | 3.2.1.86 | CFSAN00322_RS45555 | -
aldose 1-epimerase (glucose), reversible | beta D-glucose <-> D-glucose | cytosol | 5.1.3.3 | CFSAN00322_RS28020 | -
Hexokinase (D-Glucose:ATP) | ATP + D-glucose -> ADP + D-Glucose 6-phosphate + H+ | cytosol | 2.7.1.1, 2.7.1.2 | CFSAN00322_RS34345 | -
Enolase | D-Glycerate 2-phosphate <-> H2O + Phosphoenolpyruvate | cytosol | 4.2.1.11 | 1182164.3.4425_3.peg | -
Pyruvate Kinase | ADP + H+ + Phosphoenolpyruvate -> ATP + Pyruvate | cytosol | 2.7.1.40 | 1182164.3.2372_36.peg or 1182164.3.2501_36.peg | -
L-Lactate Dehydrogenase | L-lactate + NAD+ <-> H+ + NADH + Pyruvate | cytosol | 1.1.1.27 | CFSAN00322_RS29950 | -
phosphoenolpyruvate synthase | ATP + H2O + Pyruvate -> AMP + 2 H+ + Phosphoenolpyruvate + phosphate | cytosol | 2.7.9.2 | CFSAN00322_RS35425 | -
fructose-1-phosphate kinase | ATP + D-Fructose 1-phosphate -> ADP + D-Fructose 1,6-bisphosphate + H+ | cytosol | 2.7.1.56 | CFSAN00322_RS31780 and unknown gene | -
Glucose-1-phosphatase, irreversible | D-Glucose 1-phosphate + H2O -> D-glucose + phosphate | cytosol | - | CFSAN00322_RS28740 | -
glucose-1-phosphate adenylyltransferase | ATP + D-Glucose 1-phosphate + H+ -> ADP alpha-D-glucoside(2-) + Diphosphate | cytosol | 2.7.7.27 | CFSAN00322_RS40635 and unknown gene | -
ATPD-glucose 6-phosphotransferase | ATP + beta D-glucose -> ADP + beta-D-glucose 6-phosphate + H+ | cytosol | 2.7.1.1 | CFSAN00322_RS34345 | -
Phosphofructokinase | ATP + D-Tagatose 6-phosphate -> ADP + H+ + D-Tagatose 1,6-biphosphate | cytosol | 2.7.1.11 | (unknown gene and CFSAN00322_RS31780) or CFSAN00322_RS36635 | -

Subsystem: Glycolysis/gluconeogenesis